One subsystem of Lactobacillus plantarum strain S11T3E (Tjmoutinho/Lactobacillus), a genome-scale metabolic model of Lactiplantibacillus plantarum: 11 reactions and 7 genes.
The model file names no subsystems; reactions are grouped by the subsystem or pathway that their identifiers have in BiGG, VMH, KEGG or MetaCyc, so a group may be only a fragment of its pathway.

- NADP + 5-Methyltetrahydrofolate <-> NADPH + H+ + 5-10-Methylenetetrahydrofolate in the cytosol. 5-methyltetrahydrofolate:NADP+ oxidoreductase (EC 1.5.1.20), encoded by 1590_._480_._peg_._3001.
- NADP + 5-10-Methylenetetrahydrofolate <-> NADPH + 5-10-Methenyltetrahydrofolate in the cytosol. 5,10-methylenetetrahydrofolate:NADP+ oxidoreductase (EC 1.5.1.5), encoded by 1590_._480_._peg_._3167 and 1590_._480_._peg_._3167.
- H2O + 5-10-Methenyltetrahydrofolate <-> H+ + 10-Formyltetrahydrofolate in the cytosol. 5,10-Methenyltetrahydrofolate 5-hydrolase(decyclizing) (EC 3.5.4.9), encoded by 1590_._480_._peg_._2023 or (1590_._480_._peg_._3167 and 1590_._480_._peg_._3167).
- ATP + Formate + Tetrahydrofolate <-> ADP + Phosphate + 10-Formyltetrahydrofolate in the cytosol. Formate:tetrahydrofolate ligase (ADP-forming) (EC 6.3.4.3), encoded by 1590_._480_._peg_._2023.
- 2 H+ + Tetrahydrofolate + N-Formyl-GAR <-> H2O + 5-10-Methenyltetrahydrofolate + GAR in the cytosol. rxn03005 (EC 2.1.2.2), encoded by 1590_._480_._peg_._80.
- H2O + 5-10-Methenyltetrahydrofolate <-> H+ + 5-Formyltetrahydrofolate in the cytosol. S-Aminomethyldihydrolipoylprotein:(6S)-tetrahydrofolate aminomethyltransferase (ammonia-forming) (EC 2.1.2.10), encoded by 1590_._480_._peg_._80.
- L-Glutamate + 5-Formyltetrahydrofolate <-> H+ + Tetrahydrofolate + N-Formyl-L-glutamate in the cytosol. 5-Formyltetrahydrofolate:L-glutamate N-formiminotransferase (EC 2.1.2.5), encoded by 1590_._480_._peg_._3183.
- NADP + Tetrahydrofolate <-> NADPH + H+ + Dihydrofolate in the cytosol. 5,6,7,8-Tetrahydrofolate:NADP+ oxidoreductase (EC 1.5.1.3), encoded by 1590_._480_._peg_._2107.
- NADP + Dihydrofolate <-> NADPH + H+ + Folate in the cytosol. Dihydrofolate:NADP+ oxidoreductase (EC 1.5.1.3), encoded by 1590_._480_._peg_._2107.
- ATP + 5-Formyltetrahydrofolate -> ADP + Phosphate + 5-10-Methenyltetrahydrofolate in the cytosol. 5-Formyltetrahydrofolate cyclo-ligase (ADP-forming) (EC 6.3.3.2), encoded by 1590_._480_._peg_._3140.
- NAD + 5-Methyltetrahydrofolate <-> NADH + H+ + 5-10-Methylenetetrahydrofolate in the cytosol. 5-methyltetrahydrofolate:NAD+ oxidoreductase (EC 1.5.1.20), encoded by 1590_._480_._peg_._3001.

Subsystem: One carbon pool by folate